bin24.fa_assembly.RAST.mdl (vicru93/Community-scale-metabolic-modelling-in-AD): One carbon pool by folate
Organism: an organism or community that the file does not name
8 reactions and 9 genes.
The model file names no subsystems; reactions are grouped by the subsystem or pathway that their identifiers have in BiGG, VMH, KEGG or MetaCyc, so a group may be only a fragment of its pathway.

reaction | equation | compartment | EC | gene rule | PMID
rxn00907_c0: 5,10-methylenetetrahydrofolate:NADP+ oxidoreductase | NADP + 5-10-Methylenetetrahydrofolate <-> NADPH + 5-10-Methenyltetrahydrofolate | cytosol | 1.5.1.5 | bin24.fa_assembly.RAST.CDS.1110 | -
rxn01211_c0: 5,10-Methenyltetrahydrofolate 5-hydrolase(decyclizing) | H2O + 5-10-Methenyltetrahydrofolate <-> H+ + 10-Formyltetrahydrofolate | cytosol | 3.5.4.9 | bin24.fa_assembly.RAST.CDS.1110 | -
rxn01654_c0: 5-Formiminotetrahydrofolate ammonia-lyase (cyclizing) | NH3 + 5-10-Methenyltetrahydrofolate -> 2 H+ + 5-Formiminotetrahydrofolate | cytosol | 4.3.1.4 | bin24.fa_assembly.RAST.CDS.44_mRNA and bin24.fa_assembly.RAST.CDS.44 | -
rxn01652_c0: S-Aminomethyldihydrolipoylprotein:(6S)-tetrahydrofolate aminomethyltransferase (ammonia-forming) | H2O + 5-10-Methenyltetrahydrofolate <-> H+ + 5-Formyltetrahydrofolate | cytosol | 2.1.2.10 | bin24.fa_assembly.RAST.CDS.1101 and bin24.fa_assembly.RAST.CDS.1101_mRNA | -
rxn00690_c0: Formate:tetrahydrofolate ligase (ADP-forming) | ATP + Formate + Tetrahydrofolate -> ADP + Phosphate + 10-Formyltetrahydrofolate | cytosol | 6.3.4.3 | bin24.fa_assembly.RAST.CDS.1357 and bin24.fa_assembly.RAST.CDS.1357_mRNA | -
rxn00686_c0: 5,6,7,8-Tetrahydrofolate:NADP+ oxidoreductase | NADP + Tetrahydrofolate <-> NADPH + H+ + Dihydrofolate | cytosol | 1.5.1.3 | bin24.fa_assembly.RAST.CDS.18_mRNA and bin24.fa_assembly.RAST.CDS.18 | -
rxn01602_c0: Dihydrofolate:NADP+ oxidoreductase | NADP + Dihydrofolate <-> NADPH + H+ + Folate | cytosol | 1.5.1.3 | bin24.fa_assembly.RAST.CDS.18_mRNA and bin24.fa_assembly.RAST.CDS.18 | -
rxn00910_c0: 5-methyltetrahydrofolate:NADP+ oxidoreductase | NADPH + H+ + 5-10-Methylenetetrahydrofolate -> NADP + 5-Methyltetrahydrofolate | cytosol | 1.5.1.20 | - | -

Genes: bin24.fa_assembly.RAST.CDS.1110, bin24.fa_assembly.RAST.CDS.44_mRNA, bin24.fa_assembly.RAST.CDS.44, bin24.fa_assembly.RAST.CDS.1357, bin24.fa_assembly.RAST.CDS.1357_mRNA, bin24.fa_assembly.RAST.CDS.1101, bin24.fa_assembly.RAST.CDS.1101_mRNA, bin24.fa_assembly.RAST.CDS.18_mRNA, bin24.fa_assembly.RAST.CDS.18